One subsystem of Lactobacillus plantarum strain RI-408 (Tjmoutinho/Lactobacillus), a genome-scale metabolic model of Lactiplantibacillus plantarum: 7 reactions and 6 genes.
The model file names no subsystems; reactions are grouped by the subsystem or pathway that their identifiers have in BiGG, VMH, KEGG or MetaCyc, so a group may be only a fragment of its pathway.

1. rxn04723, EC 1.2.1.-
   H2O + NAD + 3-Methylsalicylaldehyde <=> NADH + 2 H+ + 3-Methylsalicylate  (cytosol)
   Genes: 1590_._366_._peg_._1455

2. (2-naphthyl)methanol:NAD+ oxidoreductase, EC 1.1.1.1
   NAD + (2-Naphthyl)methanol <=> NADH + H+ + 2-Naphthaldehyde  (cytosol)
   Genes: 1590_._366_._peg_._1015 or 1590_._366_._peg_._1885 or 1590_._366_._peg_._2932 or 1590_._366_._peg_._2947 or 1590_._366_._peg_._872

3. rxn04737, EC 1.2.1.-
   H2O + NAD + 2-Naphthaldehyde <=> NADH + 2 H+ + 2-Naphthoic acid  (cytosol)
   Genes: 1590_._366_._peg_._1455

4. salicylaldehyde:NAD+ oxidoreductase, EC 1.2.1.-, 1.2.1.65
   H2O + NAD + Salicylaldehyde <=> NADH + 2 H+ + SALC  (cytosol)
   Genes: 1590_._366_._peg_._1455

5. 1-hydroxymethylnaphthalene:NAD+ oxidoreductase, EC 1.1.1.1
   NAD + 1-Naphthalenemethanol <=> NADH + H+ + 1-Naphthaldehyde  (cytosol)
   Genes: 1590_._366_._peg_._1015 or 1590_._366_._peg_._1885 or 1590_._366_._peg_._2932 or 1590_._366_._peg_._2947 or 1590_._366_._peg_._872

6. rxn04727, EC 1.2.1.-
   H2O + NAD + 1-Naphthaldehyde <=> NADH + 2 H+ + 1-Naphthoic acid  (cytosol)
   Genes: 1590_._366_._peg_._1455

7. rxn04744, EC 1.2.1.-
   H2O + NAD + 4-Hydroxymethylsalicylaldehyde <=> NADH + 2 H+ + 4-Hydroxymethylsalicylate  (cytosol)
   Genes: 1590_._366_._peg_._1455

Subsystem: Naphthalene degradation